One subsystem of gapfilled_cpd00017_c0 (C-CoMP-STC/GEM-mit1002), a genome-scale metabolic model of an organism or community that the file does not name: 6 reactions and 5 genes.
The model file names no subsystems; reactions are grouped by the subsystem or pathway that their identifiers have in BiGG, VMH, KEGG or MetaCyc, so a group may be only a fragment of its pathway.

reaction | equation | compartment | EC | gene rule | PMID
adenylyltransferase and sulfurtransferase MOCS3 | PPi + Carboxyadenylated-MPT-synthases -> ATP + MPT-Synthases [c0] | cytosol | 2.7.7.80 | 2247 | -
thiocarboxylated molybdopterin synthase:cyclic pyranopterin monophosphate sulfurtransferase | Molybdopterin + 2 MPT-Synthases [c0] -> H2O + 8-amino-2,12,12-trihydroxy-4,4a,5a,6,9,10,11,11a,12,12a-decahydro-[1,3,2]dioxaphosphinino[4',5':5,6]pyrano[3,2-g]pteridine 2-oxide + 2 Thiocarboxylated-MPT-synthases | cytosol | 2.8.1.12 | 2243 | -
rxn41896_c0 | H2O + 8-amino-2,12,12-trihydroxy-4,4a,5a,6,9,10,11,11a,12,12a-decahydro-[1,3,2]dioxaphosphinino[4',5':5,6]pyrano[3,2-g]pteridine 2-oxide + 2 Thiocarboxylated-MPT-synthases <-> 4 H+ + Molybdopterin + 2 C-terminal Gly-Gly residue | cytosol | 2.8.1.12 | 2243 | -
rxn45996_c0 | H2O + (8S)-3',8-cyclo-7,8-dihydroguanosine 5'-triphosphate <-> PPi + 8-amino-2,12,12-trihydroxy-4,4a,5a,6,9,10,11,11a,12,12a-decahydro-[1,3,2]dioxaphosphinino[4',5':5,6]pyrano[3,2-g]pteridine 2-oxide | cytosol | 4.6.1.17 | 2245 | -
rxn45425_c0 | S-Adenosyl-L-methionine + GTP + A(H2) <-> L-Methionine + H+ + 5'-Deoxyadenosine + an oxidized electron carrier + (8S)-3',8-cyclo-7,8-dihydroguanosine 5'-triphosphate | cytosol | 4.1.99.22 | 1351 | -
adenylyl-molybdopterin:molybdate molybdate transferase (AMP-forming) | H+ + Molybdate + 5'-O-{[({[(5aR,8R,9aR)-2-amino-4-oxo-6-sulfanyl-7-sulfido-3,5,5a,8,9a,10-hexahydro-4H-pyrano[3,2-g]pteridin-8-yl]methoxy}phosphinato)oxy]phosphinato}adenosine -> H2O + AMP + Mo-molybdopterin | cytosol | 2.10.1.1 | 2147 | -

Genes: 2243, 2247, 1351, 2245, 2147

Subsystem: molybdenum cofactor biosynthesis